Pathway: Amino sugar and nucleotide sugar metabolism - Sphingomonas sp. NIBR02145
KEGG pathway spnb00520
Organism: Sphingomonas sp. NIBR02145 (Prokaryotes > Bacteria > Alphaproteobacteria > Sphingomonas)
Derived from the reference map by orthology, which does not show that the pathway is active here.
Only part of this genome's gene assignments is listed here.
Class: Metabolism > Glycan biosynthesis and metabolism

UDP-MurNAc biosynthesis, Fru-6P => UDP-MurNAc (module M00995, complete in this genome)
1. D-Fructose 6-phosphate => D-Glucosamine 6-phosphate. Reaction R00768.
2. D-Glucosamine 6-phosphate <=> alpha-D-Glucosamine 1-phosphate. alpha-D-Glucosamine 1-phosphate <=> D-Glucosamine 6-phosphate (R02060, EC 5.4.2.10). Catalysed by phosphoglucosamine mutase: glmM (O3305_14365).
3. alpha-D-Glucosamine 1-phosphate => N-Acetyl-alpha-D-glucosamine 1-phosphate. Acetyl-CoA + alpha-D-Glucosamine 1-phosphate <=> CoA + N-Acetyl-alpha-D-glucosamine 1-phosphate (R05332, EC 2.3.1.157). Catalysed by bifunctional UDP-N-acetylglucosamine pyrophosphorylase / glucosamine-1-phosphate N-acetyltransferase: glmU (O3305_22730).
4. N-Acetyl-alpha-D-glucosamine 1-phosphate => UDP-N-acetyl-alpha-D-glucosamine. UTP + N-Acetyl-alpha-D-glucosamine 1-phosphate <=> Diphosphate + UDP-N-acetyl-alpha-D-glucosamine (R00416, EC 2.7.7.23). Catalysed by bifunctional UDP-N-acetylglucosamine pyrophosphorylase / glucosamine-1-phosphate N-acetyltransferase: glmU.
5. UDP-N-acetyl-alpha-D-glucosamine => UDP-N-acetyl-3-(1-carboxyvinyl)-D-glucosamine. Phosphoenolpyruvate + UDP-N-acetyl-alpha-D-glucosamine <=> UDP-N-acetyl-3-(1-carboxyvinyl)-D-glucosamine + Orthophosphate (R00660, EC 2.5.1.7). Catalysed by UDP-N-acetylglucosamine 1-carboxyvinyltransferase: murA (O3305_13650).
6. UDP-N-acetyl-3-(1-carboxyvinyl)-D-glucosamine => UDP-N-acetylmuramate. UDP-N-acetylmuramate + NAD+ <=> UDP-N-acetyl-3-(1-carboxyvinyl)-D-glucosamine + NADH + H+ (R03191, EC 1.3.1.98). Catalysed by UDP-N-acetylmuramate dehydrogenase: murB (O3305_07775). Alternatively: UDP-N-acetylmuramate + NADP+ <=> UDP-N-acetyl-3-(1-carboxyvinyl)-D-glucosamine + NADPH + H+ (R03192, EC 1.3.1.98). Catalysed by UDP-N-acetylmuramate dehydrogenase: murB.

UDP-GlcA/GalA biosynthesis, UDP-Glc => UDP-GlcA => UDP-GalA (module M00999, complete in this genome)
1. UDP-glucose => UDP-glucuronate. UDP-glucose + H2O + 2 NAD+ <=> UDP-glucuronate + 2 NADH + 2 H+ (R00286, EC 1.1.1.22). Catalysed by UDPglucose 6-dehydrogenase: O3305_12060, O3305_22845.
2. UDP-glucuronate <=> UDP-D-galacturonate (R01385, EC 5.1.3.6). Catalysed by UDP-glucuronate 4-epimerase: O3305_12065, O3305_23050.

UDP-Glc biosynthesis, Glc => UDP-Glc (module M00549, partly present)
1. alpha-D-Glucose => alpha-D-Glucose 6-phosphate. ATP + alpha-D-Glucose <=> ADP + alpha-D-Glucose 6-phosphate (R01786, EC 2.7.1.2). Catalysed by glucokinase: glk (O3305_02930), O3305_11135.
2. alpha-D-Glucose 6-phosphate <=> D-Glucose 1-phosphate. Reaction R00959.
3. D-Glucose 1-phosphate <=> UDP-glucose. UTP + D-Glucose 1-phosphate <=> Diphosphate + UDP-glucose (R00289, EC 2.7.7.9). Catalysed by UTP--glucose-1-phosphate uridylyltransferase: galU (O3305_12045), galU (O3305_23040).

Further reactions
UDP-glucuronate => UDP-D-xylose. UDP-glucuronate <=> UDP-D-xylose + CO2 (R01384, EC 4.1.1.35). Catalysed by UDP-glucuronate decarboxylase: O3305_05405.
UDP-glucose <=> UDP-alpha-D-galactose (R00291, EC 5.1.3.2). Catalysed by UDP-glucose 4-epimerase: galE (O3305_18100).
UDP-N-acetyl-alpha-D-glucosamine <=> UDP-N-acetyl-D-mannosamine (R00420, EC 5.1.3.14). Catalysed by UDP-N-acetylglucosamine 2-epimerase (non-hydrolysing): wecB (O3305_23035).
N-Acetyl-D-glucosamine 6-phosphate => D-Glucosamine 6-phosphate. N-Acetyl-D-glucosamine 6-phosphate + H2O <=> D-Glucosamine 6-phosphate + Acetate (R02059, EC 3.5.1.25). Catalysed by N-acetylglucosamine-6-phosphate deacetylase: nagA (O3305_05985), nagA (O3305_19430), nagA (O3305_22815).
N-Acetyl-D-glucosamine => N-Acetyl-D-glucosamine 6-phosphate. Protein N(pi)-phospho-L-histidine + N-Acetyl-D-glucosamine <=> Protein histidine + N-Acetyl-D-glucosamine 6-phosphate (R05199, EC 2.7.1.193). Catalysed by N-acetylglucosamine PTS system EIICBA or EIICB component: nagE (O3305_05995).
Chitobiose => N-Acetyl-D-glucosamine. Chitobiose + H2O <=> 2 N-Acetyl-D-glucosamine (R00022, EC 3.2.1.52). Catalysed by beta-N-acetylhexosaminidase: nagZ (O3305_07695).
alpha-D-Glucose 6-phosphate <=> beta-D-Fructose 6-phosphate (R02740, EC 5.3.1.9). Catalysed by glucose-6-phosphate isomerase: pgi (O3305_16450).
alpha-D-Glucose 6-phosphate <=> D-Fructose 6-phosphate (R13199, EC 5.3.1.9). Catalysed by glucose-6-phosphate isomerase: pgi.
D-Glucose 1-phosphate <=> CDP-glucose. CTP + D-Glucose 1-phosphate <=> Diphosphate + CDP-glucose (R00956, EC 2.7.7.33). Catalysed by glucose-1-phosphate cytidylyltransferase: rfbF (O3305_00210).
D-Glucose 1-phosphate => dTDP-glucose. dTTP + D-Glucose 1-phosphate <=> Diphosphate + dTDP-glucose (R02328, EC 2.7.7.24). Catalysed by glucose-1-phosphate thymidylyltransferase: rfbA (O3305_22900).
D-Fructose => D-Fructose 6-phosphate. ATP + D-Fructose <=> ADP + D-Fructose 6-phosphate (R00760, EC 2.7.1.4). Catalysed by fructokinase: O3305_20750.

Modules complete in this genome
UDP-GlcNAc biosynthesis, prokaryotes, Fru-6P => UDP-GlcNAc (M00909)
UDP-MurNAc biosynthesis, Fru-6P => UDP-MurNAc (M00995)
UDP-GlcA/GalA biosynthesis, UDP-Glc => UDP-GlcA => UDP-GalA (M00999)
